One subsystem of AGORA2 Streptococcus mitis bv 2 str SK95, a genome-scale metabolic model of Streptococcus mitis bv 2 str SK95, version 2.01: 11 reactions and 11 genes.

reaction | equation | compartment | EC | gene rule | PMID
acyl-carrier protein synthase | apoprotein + CoA => acyl carrier protein + H+ + adenosine 3,5-bismonophosphate(4-) | cytosol | 2.7.8.7 | HMPREF9965_RS06660 | -
Pantothenate Kinase | ATP + (R)-Pantothenate => D-4-Phosphopantothenate + ADP + H+ | cytosol | 2.7.1.33 | HMPREF9965_RS11990 or HMPREF9965_RS11990 | -
Phosphopantothenate-Cysteine Ligase | D-4-Phosphopantothenate + ATP + L-cysteine => N-((R)-4-Phosphopantothenoyl)-L-cysteine + AMP + H+ + Diphosphate | cytosol | 6.3.2.-, 6.3.2.5 | HMPREF9965_RS08950 | -
Phosphopantothenoylcysteine Decarboxylase | N-((R)-4-Phosphopantothenoyl)-L-cysteine + H+ => CO2 + Pantetheine 4-phosphate | cytosol | 4.1.1.36 | (HMPREF9965_RS08945 or WP_001274053.1) and HMPREF9965_RS08950 | -
Phosphopantetheine Adenylyltransferase (Ec 2.7.7.3) | ATP + H+ + Pantetheine 4-phosphate => Dephospho-CoA + Diphosphate | cytosol | - | HMPREF9965_RS07785 | -
Dephospho Coenzyme A Kinase | ATP + Dephospho-CoA => ADP + CoA + H+ | cytosol | 2.7.1.24 | HMPREF9965_RS04095 or WP_000516176.1 | -
ATP:Pantothenate 4-Phosphotransferase | ATP + pantetheine <=> ADP + H+ + Pantetheine 4-phosphate | cytosol | 2.7.1.33 | HMPREF9965_RS11990 | -
(R)-4-Phosphopantothenate:L-Cysteine Ligase Ec:6.3.2.5 | D-4-Phosphopantothenate + CTP + L-cysteine => N-((R)-4-Phosphopantothenoyl)-L-cysteine + CMP + H+ + Diphosphate | cytosol | 6.3.2.5 | HMPREF9965_RS08950 | -
2 dehydropantoate formaldehyde lyase 3 methyl 2 oxobutanoate forming | 2-Dehydropantoate <=> 3-methyl-2-oxobutanoate + formaldehyde | cytosol | - | HMPREF9965_RS10400 | -
3-methyl-2-oxobutanoate hydroxymethyltransferase | 3-methyl-2-oxobutanoate + H2O + 5,10-Methylenetetrahydrofolate => 2-Dehydropantoate + 5,6,7,8-Tetrahydrofolate | cytosol | 2.1.2.11 | HMPREF9965_RS10400 | -
2 dehydropantoate 2 reductase | 2-Dehydropantoate + H+ + NADPH <=> NADP+ + (R)-Pantoate | cytosol | 1.1.1.169 | HMPREF9965_RS11275 or ilvC | -

Subsystem: CoA synthesis